121114_Recon2betaRecon (opencobra/cobratoolbox): Transport, extracellular (part 7 of 11)
Organism: Homo sapiens
1550 reactions and 270 genes.

- Sodium [extracellular space] + L-phenylalanine [extracellular space] + L-leucine [cytosol] → Sodium [cytosol] + L-leucine [extracellular space] + L-phenylalanine [cytosol]. Y+LAT2 Utilized transport, encoded by SLC7A6. PMID 14770309, 14770310.
- Sodium [extracellular space] + L-leucine [extracellular space] + L-tyrosine [cytosol] → Sodium [cytosol] + L-tyrosine [extracellular space] + L-leucine [cytosol]. Y+LAT2 Utilized transport, encoded by SLC7A6. PMID 14770309, 14770310.
- Sodium [extracellular space] + L-tyrosine [extracellular space] + L-leucine [cytosol] → Sodium [cytosol] + L-leucine [extracellular space] + L-tyrosine [cytosol]. Y+LAT2 Utilized transport, encoded by SLC7A6. PMID 14770309, 14770310.
- Sodium [extracellular space] + L-leucine [extracellular space] + L-proline [cytosol] → Sodium [cytosol] + L-proline [extracellular space] + L-leucine [cytosol]. Y+LAT2 Utilized transport, encoded by SLC7A6. PMID 14770309, 14770310.
- Sodium [extracellular space] + L-proline [extracellular space] + L-leucine [cytosol] → Sodium [cytosol] + L-leucine [extracellular space] + L-proline [cytosol]. Y+LAT2 Utilized transport, encoded by SLC7A6. PMID 14770309, 14770310.
- Sodium [extracellular space] + L-leucine [extracellular space] + L-valine [cytosol] → Sodium [cytosol] + L-valine [extracellular space] + L-leucine [cytosol]. Y+LAT2 Utilized transport, encoded by SLC7A6. PMID 14770309, 14770310.
- Sodium [extracellular space] + L-valine [extracellular space] + L-leucine [cytosol] → Sodium [cytosol] + L-leucine [extracellular space] + L-valine [cytosol]. Y+LAT2 Utilized transport, encoded by SLC7A6. PMID 14770309, 14770310.
- Sodium [extracellular space] + L-threonine [cytosol] + L-leucine [extracellular space] → Sodium [cytosol] + L-threonine [extracellular space] + L-leucine [cytosol]. Y+LAT2 Utilized transport, encoded by SLC7A6. PMID 14770309, 14770310.
- Sodium [extracellular space] + L-threonine [extracellular space] + L-leucine [cytosol] → Sodium [cytosol] + L-threonine [cytosol] + L-leucine [extracellular space]. Y+LAT2 Utilized transport, encoded by SLC7A6. PMID 14770309, 14770310.
- Sodium [extracellular space] + L-lysinium(1+) [cytosol] + L-leucine [extracellular space] → Sodium [cytosol] + L-lysinium(1+) [extracellular space] + L-leucine [cytosol]. Y+LAT2 Utilized transport, encoded by SLC7A6. PMID 14770309, 14770310.
- L-lysinium(1+) [extracellular space] + L-leucine [cytosol] → L-lysinium(1+) [cytosol] + L-leucine [extracellular space]. Amino Acid-Polyamine-Organocation (APC) TCDB:2.A.3.8.15, encoded by SLC7A6. PMID 14770309, 14770310.
- Sodium [extracellular space] + Ornithine [cytosol] + L-leucine [extracellular space] → Sodium [cytosol] + Ornithine [extracellular space] + L-leucine [cytosol]. Y+LAT2 Utilized transport, encoded by SLC7A6. PMID 14770309, 14770310.
- L-dopa [extracellular space] + L-leucine [cytosol] → L-dopa [cytosol] + L-leucine [extracellular space]. transport of 3,4-Dihydroxy-L-phenylalanine by LAT1 in association with 4F2hc, across the apical surface of the memebranes., encoded by SLC7A5 and SLC3A2. PMID 19035290, 12634921, 11901210, 10958334. leucine is the only amino acid tested for efflux. Expressed in ovary, placenta, brain, spleen, testis, activated lymphocytes and some tumor cells. Functions as a antiport transport system (DOI 10.1016/j.cell.2009.01.02), requires heterodimerization with glycoprotein CD98 (Pflugers Arch-Eur J Physiol (2000) 440:503-512, DOI 10.1007/s004240000274, PMID: 10958334).
- 2 Sodium [extracellular space] + Chloride [extracellular space] + L-leucine [extracellular space] → 2 Sodium [cytosol] + Chloride [cytosol] + L-leucine [cytosol]. Transport of L-Leucine into the intestinal cells by ATB0 transporter, encoded by SLC6A14. PMID 18195088. ATB0 is both sodium and chloride coupled, with reaction stoichiometry 2Na+:1cl:1amino acid. The transporter is localted in the intestine, has a broad substrate specificity (both neutral and cationic amino acids), but is not involved in the transport of aspartate, glutamate and proline (PMID:18195088).
- L-cystine [extracellular space] + L-leucine [cytosol] → L-cystine [cytosol] + L-leucine [extracellular space]. transport of L-Cystine into the cell in exchange for L-Leucine by b0,+AT transporter at the apical surfaces of the membranes of small intestine and renal cells., encoded by SLC7A9 and SLC3A1. PMID 10958334, 19184091, 18195088, 11546643. sodium independant antiport transport system, exchanges di-basic amino acids into the cells and neutral amino acids out of the cell. Located on the apical surfaces of transporting epithelia. Cellular localization being small intestine, kidney (proximal tubule), lung, placenta, brain and thymus. Requires the heterodimerization with rBAT glycoprotein. (PMID: 10958334).
- L-leucine [extracellular space] + L-phenylalanine [cytosol] ⇌ L-phenylalanine [extracellular space] + L-leucine [cytosol]. Transport of L-Leucine into the cell and efflux of L-Phenylalanine out of the cell by LAT2 on the basolateral surfaces of kidney and intestine., encoded by SLC7A8 and SLC3A2. PMID 10574970, 18195088. higer affinity for small neutral amino acids that LAT1, functions as exchanger (antiport system), at the basolateral surface of memebranes in transporting epithelia. Localized in the proximal tubule of kidney, small intestine. Lesser expression in ivary, placenta and brain. Heterodimerization with CD-98 for traficking of the complex to the mebrane. (Pflugers Arch-Eur J Physiol (2000) 440:503-512 DOI 10.1007/s00420000274). LAT2 carries both influx and efflux of phenylalanine, leucine and isoleucine, hence such reactions are reversible.
- H2O + Leucylleucine ⇌ 2 L-leucine in the cytosol. hydrolysis of Leucylleucine in the small intestine for cellular uptake (EC 3.4.13), encoded by LAP3. PMID 1908238, 1931152. both pig(E.C. 3.4.11.5) and human (3.4.11.1) amino peptidase have similar amino acid sequence and catalytic properties (PMID: 1908238)
- Ornithine [extracellular space] + L-leucine [cytosol] → Ornithine [cytosol] + L-leucine [extracellular space]. transport of L-Ornithine  into the cell in exchange for L-Leucine by b0,+AT transporter at the apical surfaces of the membranes of small intestine and renal cells., encoded by SLC7A9 and SLC3A1. PMID 10958334, 19184091, 18195088, 11546643. sodium independant antiport transport system, exchanges di-basic amino acids into the cells and neutral amino acids out of the cell. Located on the apical surfaces of transporting epithelia. Cellular localization being small intestine, kidney (proximal tubule), lung, placenta, brain and thymus. Requires the heterodimerization with rBAT glycoprotein. (PMID: 10958334).
- Ornithine [cytosol] + L-lysinium(1+) [extracellular space] ⇌ L-lysinium(1+) [cytosol] + Ornithine [extracellular space]. Y+LAT2 Utilized transport, encoded by SLC7A5. PMID 14770309, 14770310.
- Sodium [extracellular space] + L-serine [extracellular space] + L-lysinium(1+) [cytosol] → Sodium [cytosol] + L-serine [cytosol] + L-lysinium(1+) [extracellular space]. Serine/Lysine Na-dependent exchange (Ser in), encoded by SLC7A7 and SLC3A1. PMID 14770310. SAB  see PMID 14770310
- Sodium [extracellular space] + L-lysinium(1+) [extracellular space] → Sodium [cytosol] + L-lysinium(1+) [cytosol]. L-lysine transport in via sodium symport, encoded by (SLC6A14) or (SLC22A5). PMID 11133652, 12719981.
- Sodium [extracellular space] + L-lysinium(1+) [cytosol] + L-methionine [extracellular space] → Sodium [cytosol] + L-lysinium(1+) [extracellular space] + L-methionine [cytosol]. Y+LAT2 Utilized transport, encoded by SLC7A6. PMID 14770309, 14770310.
- L-lysinium(1+) [extracellular space] → L-lysinium(1+) [cytosol]. L-lysine transport via diffusion (extracellular to cytosol), encoded by (SLC7A1) or (SLC7A2) or (SLC38A4) or (SLC7A3). PMID 11342143, 11414754, 11591158, 11891586, 12049641, 1348489, 14770310, 7534987, 8954799.
- Sodium [extracellular space] + L-lysinium(1+) [cytosol] + L-tryptophan [extracellular space] → Sodium [cytosol] + L-lysinium(1+) [extracellular space] + L-tryptophan [cytosol]. Y+LAT2 Utilized transport, encoded by SLC7A6. PMID 14770309, 14770310.
- L-serine [cytosol] + L-lysinium(1+) [extracellular space] → L-serine [extracellular space] + L-lysinium(1+) [cytosol]. Amino Acid-Polyamine-Organocation (APC) TCDB:2.A.3.8.15, encoded by SLC7A6. PMID 14770309, 14770310.
- Sodium [extracellular space] + L-lysinium(1+) [cytosol] + L-phenylalanine [extracellular space] → Sodium [cytosol] + L-lysinium(1+) [extracellular space] + L-phenylalanine [cytosol]. Y+LAT2 Utilized transport, encoded by SLC7A6. PMID 14770309, 14770310.
- L-lysinium(1+) [extracellular space] + L-methionine [cytosol] → L-lysinium(1+) [cytosol] + L-methionine [extracellular space]. Amino Acid-Polyamine-Organocation (APC) TCDB:2.A.3.8.15, encoded by SLC7A6. PMID 14770309, 14770310.
- Sodium [extracellular space] + L-lysinium(1+) [cytosol] + L-tyrosine [extracellular space] → Sodium [cytosol] + L-lysinium(1+) [extracellular space] + L-tyrosine [cytosol]. Y+LAT2 Utilized transport, encoded by SLC7A6. PMID 14770309, 14770310.
- L-lysinium(1+) [extracellular space] + L-tryptophan [cytosol] → L-lysinium(1+) [cytosol] + L-tryptophan [extracellular space]. Amino Acid-Polyamine-Organocation (APC) TCDB:2.A.3.8.15, encoded by SLC7A6. PMID 14770309, 14770310.
- Sodium [extracellular space] + L-lysinium(1+) [cytosol] + L-proline [extracellular space] → Sodium [cytosol] + L-lysinium(1+) [extracellular space] + L-proline [cytosol]. Y+LAT2 Utilized transport, encoded by SLC7A6. PMID 14770309, 14770310.
- L-lysinium(1+) [extracellular space] + L-phenylalanine [cytosol] → L-lysinium(1+) [cytosol] + L-phenylalanine [extracellular space]. Amino Acid-Polyamine-Organocation (APC) TCDB:2.A.3.8.15, encoded by SLC7A6. PMID 14770309, 14770310.
- Sodium [extracellular space] + L-lysinium(1+) [cytosol] + L-valine [extracellular space] → Sodium [cytosol] + L-lysinium(1+) [extracellular space] + L-valine [cytosol]. Y+LAT2 Utilized transport, encoded by SLC7A6. PMID 14770309, 14770310.
- L-lysinium(1+) [extracellular space] + L-tyrosine [cytosol] → L-lysinium(1+) [cytosol] + L-tyrosine [extracellular space]. Amino Acid-Polyamine-Organocation (APC) TCDB:2.A.3.8.15, encoded by SLC7A6. PMID 14770309, 14770310.
- Sodium [extracellular space] + L-threonine [extracellular space] + L-lysinium(1+) [cytosol] → Sodium [cytosol] + L-threonine [cytosol] + L-lysinium(1+) [extracellular space]. Y+LAT2 Utilized transport, encoded by SLC7A6. PMID 14770309, 14770310.
- L-lysinium(1+) [extracellular space] + L-proline [cytosol] → L-lysinium(1+) [cytosol] + L-proline [extracellular space]. Amino Acid-Polyamine-Organocation (APC) TCDB:2.A.3.8.15, encoded by SLC7A6. PMID 14770309, 14770310.
- proton [extracellular space] + L-proline [extracellular space] ⇌ proton [cytosol] + L-proline [cytosol]. L-proline reversible transport via proton symport, encoded by SLC36A1. PMID 11390972, 11959859.
- L-serine [extracellular space] + L-proline [cytosol] ⇌ L-serine [cytosol] + L-proline [extracellular space]. Amino Acid-Polyamine-Organocation (APC) TCDB:2.A.3.8.1, no gene assigned. PMID 14770309, 14770310.
- Sodium [extracellular space] + L-proline [extracellular space] → Sodium [cytosol] + L-proline [cytosol]. Na+/Proline-L symporter, encoded by (SLC38A4) or (SLC38A1) or (SLC38A2). PMID 10747860, 10891391, 10930503, 11325958, 11342143, 11414754.
- L-methionine [extracellular space] + L-proline [cytosol] ⇌ L-methionine [cytosol] + L-proline [extracellular space]. Amino Acid-Polyamine-Organocation (APC) TCDB:2.A.3.8.1, no gene assigned. PMID 14770309, 14770310.
- L-methionine [extracellular space] ⇌ L-methionine [cytosol]. L-methionine transport via diffusion (extracellular to cytosol), encoded by (SLC43A1) or (SLC43A2). PMID 12930836, 14624363, 15659399.
- L-serine [extracellular space] + L-methionine [cytosol] ⇌ L-serine [cytosol] + L-methionine [extracellular space]. Amino Acid-Polyamine-Organocation (APC) TCDB:2.A.3.8.1, no gene assigned. PMID 14770309, 14770310.
- Sodium [extracellular space] + L-methionine [extracellular space] → Sodium [cytosol] + L-methionine [cytosol]. L-methionine transport in via sodium symport, encoded by (SLC38A1) or (SLC6A14) or (SLC38A2) or (SLC22A5). PMID 10747860, 10891391, 10930503, 11325958.
- L-methionine [extracellular space] + L-tryptophan [cytosol] ⇌ L-methionine [cytosol] + L-tryptophan [extracellular space]. Amino Acid-Polyamine-Organocation (APC) TCDB:2.A.3.8.1, no gene assigned. PMID 14770309, 14770310.
- L-methionine [extracellular space] + L-phenylalanine [cytosol] ⇌ L-methionine [cytosol] + L-phenylalanine [extracellular space]. Amino Acid-Polyamine-Organocation (APC) TCDB:2.A.3.8.1, no gene assigned. PMID 14770309, 14770310.
- L-methionine [extracellular space] + L-tyrosine [cytosol] ⇌ L-methionine [cytosol] + L-tyrosine [extracellular space]. Amino Acid-Polyamine-Organocation (APC) TCDB:2.A.3.8.1, no gene assigned. PMID 14770309, 14770310.
- L-methionine [extracellular space] + L-valine [cytosol] ⇌ L-methionine [cytosol] + L-valine [extracellular space]. Amino Acid-Polyamine-Organocation (APC) TCDB:2.A.3.8.1, no gene assigned. PMID 14770309, 14770310.
- L-threonine [cytosol] + L-methionine [extracellular space] ⇌ L-threonine [extracellular space] + L-methionine [cytosol]. Amino Acid-Polyamine-Organocation (APC) TCDB:2.A.3.8.1, no gene assigned. PMID 14770309, 14770310.
- Sodium [extracellular space] + L-serine [extracellular space] + L-methionine [cytosol] → Sodium [cytosol] + L-serine [cytosol] + L-methionine [extracellular space]. Y+LAT2 Utilized transport, encoded by SLC7A5. PMID 14770309, 14770310.
- Sodium [extracellular space] + L-serine [cytosol] + L-methionine [extracellular space] → Sodium [cytosol] + L-serine [extracellular space] + L-methionine [cytosol]. Y+LAT2 Utilized transport, encoded by SLC7A5. PMID 14770309, 14770310.
- Sodium [extracellular space] + L-methionine [cytosol] + L-tryptophan [extracellular space] → Sodium [cytosol] + L-methionine [extracellular space] + L-tryptophan [cytosol]. Y+LAT2 Utilized transport, encoded by SLC7A5. PMID 14770309, 14770310.
- Sodium [extracellular space] + L-methionine [extracellular space] + L-tryptophan [cytosol] → Sodium [cytosol] + L-methionine [cytosol] + L-tryptophan [extracellular space]. Y+LAT2 Utilized transport, encoded by SLC7A5. PMID 14770309, 14770310.
- Sodium [extracellular space] + L-methionine [cytosol] + L-phenylalanine [extracellular space] → Sodium [cytosol] + L-methionine [extracellular space] + L-phenylalanine [cytosol]. Y+LAT2 Utilized transport, encoded by SLC7A6. PMID 14770309, 14770310.
- Sodium [extracellular space] + L-methionine [extracellular space] + L-phenylalanine [cytosol] → Sodium [cytosol] + L-methionine [cytosol] + L-phenylalanine [extracellular space]. Y+LAT2 Utilized transport, encoded by SLC7A5. PMID 14770309, 14770310.
- Sodium [extracellular space] + L-methionine [cytosol] + L-tyrosine [extracellular space] → Sodium [cytosol] + L-methionine [extracellular space] + L-tyrosine [cytosol]. Y+LAT2 Utilized transport, encoded by SLC7A6. PMID 14770309, 14770310.
- Sodium [extracellular space] + L-methionine [extracellular space] + L-tyrosine [cytosol] → Sodium [cytosol] + L-methionine [cytosol] + L-tyrosine [extracellular space]. Y+LAT2 Utilized transport, encoded by SLC7A5. PMID 14770309, 14770310.
- Sodium [extracellular space] + L-methionine [cytosol] + L-proline [extracellular space] → Sodium [cytosol] + L-methionine [extracellular space] + L-proline [cytosol]. Y+LAT2 Utilized transport, encoded by SLC7A6. PMID 14770309, 14770310.
- Sodium [extracellular space] + L-methionine [extracellular space] + L-proline [cytosol] → Sodium [cytosol] + L-methionine [cytosol] + L-proline [extracellular space]. Y+LAT2 Utilized transport, encoded by SLC7A5. PMID 14770309, 14770310.
- Sodium [extracellular space] + L-methionine [cytosol] + L-valine [extracellular space] → Sodium [cytosol] + L-methionine [extracellular space] + L-valine [cytosol]. Y+LAT2 Utilized transport, encoded by SLC7A6. PMID 14770309, 14770310.
- Sodium [extracellular space] + L-methionine [extracellular space] + L-valine [cytosol] → Sodium [cytosol] + L-methionine [cytosol] + L-valine [extracellular space]. Y+LAT2 Utilized transport, encoded by SLC7A5. PMID 14770309, 14770310.
- Sodium [extracellular space] + L-threonine [extracellular space] + L-methionine [cytosol] → Sodium [cytosol] + L-threonine [cytosol] + L-methionine [extracellular space]. Y+LAT2 Utilized transport, encoded by SLC7A6. PMID 14770309, 14770310.
- Sodium [extracellular space] + L-threonine [cytosol] + L-methionine [extracellular space] → Sodium [cytosol] + L-threonine [extracellular space] + L-methionine [cytosol]. Y+LAT2 Utilized transport, encoded by SLC7A5. PMID 14770309, 14770310.
- L-methionine [cytosol] + Ornithine [extracellular space] → Ornithine [cytosol] + L-methionine [extracellular space]. Amino Acid-Polyamine-Organocation (APC) TCDB:2.A.3.8.15, encoded by SLC7A6. PMID 14770309, 14770310.
- Sodium [extracellular space] + Ornithine [cytosol] + L-methionine [extracellular space] → Sodium [cytosol] + L-methionine [cytosol] + Ornithine [extracellular space]. Y+LAT2 Utilized transport, encoded by SLC7A6. PMID 14770309, 14770310.
- Ornithine [extracellular space] → Ornithine [cytosol]. ornithine transport via diffusion (extracellular to cytosol), encoded by (SLC7A2) or (SLC7A1) or (SLC7A3). PMID 11591158, 11891586, 12049641, 1348489, 14770310, 7534987, 8954799.
- Sodium [extracellular space] + Ornithine [cytosol] + L-serine [extracellular space] → Sodium [cytosol] + L-serine [cytosol] + Ornithine [extracellular space]. Y+LAT2 Utilized transport, encoded by SLC7A6. PMID 14770309, 14770310.
- L-serine [cytosol] + Ornithine [extracellular space] → Ornithine [cytosol] + L-serine [extracellular space]. Amino Acid-Polyamine-Organocation (APC) TCDB:2.A.3.8.15, encoded by SLC7A6. PMID 14770309, 14770310.
- Sodium [extracellular space] + Ornithine [cytosol] + L-tryptophan [extracellular space] → Sodium [cytosol] + Ornithine [extracellular space] + L-tryptophan [cytosol]. Y+LAT2 Utilized transport, encoded by SLC7A6. PMID 14770309, 14770310.
- Ornithine [extracellular space] + L-tryptophan [cytosol] → Ornithine [cytosol] + L-tryptophan [extracellular space]. Amino Acid-Polyamine-Organocation (APC) TCDB:2.A.3.8.15, encoded by SLC7A6. PMID 14770309, 14770310.
- Sodium [extracellular space] + Ornithine [cytosol] + L-phenylalanine [extracellular space] → Sodium [cytosol] + Ornithine [extracellular space] + L-phenylalanine [cytosol]. Y+LAT2 Utilized transport, encoded by SLC7A6. PMID 14770309, 14770310.
- Ornithine [extracellular space] + L-phenylalanine [cytosol] → Ornithine [cytosol] + L-phenylalanine [extracellular space]. Amino Acid-Polyamine-Organocation (APC) TCDB:2.A.3.8.15, encoded by SLC7A6. PMID 14770309, 14770310.
- Sodium [extracellular space] + Ornithine [cytosol] + L-tyrosine [extracellular space] → Sodium [cytosol] + Ornithine [extracellular space] + L-tyrosine [cytosol]. Y+LAT2 Utilized transport, encoded by SLC7A6. PMID 14770309, 14770310.
- Ornithine [extracellular space] + L-tyrosine [cytosol] → Ornithine [cytosol] + L-tyrosine [extracellular space]. Amino Acid-Polyamine-Organocation (APC) TCDB:2.A.3.8.15, encoded by SLC7A6. PMID 14770309, 14770310.
- Sodium [extracellular space] + Ornithine [cytosol] + L-proline [extracellular space] → Sodium [cytosol] + Ornithine [extracellular space] + L-proline [cytosol]. Y+LAT2 Utilized transport, encoded by SLC7A6. PMID 14770309, 14770310.
- Ornithine [extracellular space] + L-proline [cytosol] → Ornithine [cytosol] + L-proline [extracellular space]. Amino Acid-Polyamine-Organocation (APC) TCDB:2.A.3.8.15, encoded by SLC7A6. PMID 14770309, 14770310.
- Sodium [extracellular space] + Ornithine [cytosol] + L-valine [extracellular space] → Sodium [cytosol] + Ornithine [extracellular space] + L-valine [cytosol]. Y+LAT2 Utilized transport, encoded by SLC7A6. PMID 14770309, 14770310.
- Ornithine [extracellular space] + L-valine [cytosol] → Ornithine [cytosol] + L-valine [extracellular space]. Amino Acid-Polyamine-Organocation (APC) TCDB:2.A.3.8.15, encoded by SLC7A6. PMID 14770309, 14770310.
- Sodium [extracellular space] + Ornithine [cytosol] + L-threonine [extracellular space] → Sodium [cytosol] + L-threonine [cytosol] + Ornithine [extracellular space]. Y+LAT2 Utilized transport, encoded by SLC7A6. PMID 14770309, 14770310.
- L-threonine [cytosol] + Ornithine [extracellular space] → Ornithine [cytosol] + L-threonine [extracellular space]. Amino Acid-Polyamine-Organocation (APC) TCDB:2.A.3.8.15, encoded by SLC7A6. PMID 14770309, 14770310.
- Sodium [extracellular space] + L-serine [cytosol] + L-threonine [extracellular space] → Sodium [cytosol] + L-serine [extracellular space] + L-threonine [cytosol]. L-serine/L-threonine Na-dependent exchange (Thr-L in), encoded by (SLC1A4) or (SLC1A5). PMID 14530974. SAB  see Kanai and Hediger 2004 (2003), PMID 14530974
- Sodium [extracellular space] + L-serine [extracellular space] → Sodium [cytosol] + L-serine [cytosol]. L-serine via sodium symport, encoded by (SLC38A1) or (SLC6A14) or (SLC38A2) or (SLC38A4). PMID 10747860, 10891391, 10930503, 11325958, 11342143, 11414754.
- L-serine [cytosol] + L-cystine [extracellular space] → L-serine [extracellular space] + L-cystine [cytosol]. L-cystine/glycine exchanger (cystine in), encoded by SLC3A1 and SLC7A9. PMID 14770310. SAB  see PMID 14770310
- Sodium [extracellular space] + L-serine [extracellular space] + L-threonine [cytosol] → Sodium [cytosol] + L-serine [cytosol] + L-threonine [extracellular space]. L-serine/L-threonine Na-dependent exchange (Ser-L in), encoded by (SLC1A4) or (SLC1A5). PMID 14530974. SAB  see Kanai and Hediger 2004 (2003), PMID 14530974
- proton [cytosol] + 2 Sodium [extracellular space] + L-serine [extracellular space] ⇌ proton [extracellular space] + 2 Sodium [cytosol] + L-serine [cytosol]. Serine transport (Na, H coupled), encoded by SLC38A5. PMID 12845534. SAB based on PMID 12845534
- L-serine [extracellular space] + L-tryptophan [cytosol] ⇌ L-serine [cytosol] + L-tryptophan [extracellular space]. Amino Acid-Polyamine-Organocation (APC) TCDB:2.A.3.8.1, no gene assigned. PMID 14770309, 14770310.
- L-serine [extracellular space] + L-phenylalanine [cytosol] ⇌ L-serine [cytosol] + L-phenylalanine [extracellular space]. Amino Acid-Polyamine-Organocation (APC) TCDB:2.A.3.8.1, no gene assigned. PMID 14770309, 14770310.
- Sodium [extracellular space] + L-phenylalanine [extracellular space] → Sodium [cytosol] + L-phenylalanine [cytosol]. L-phenylalanine transport in via sodium symport, encoded by (SLC38A2) or (SLC7A3) or (SLC6A14) or (SLC7A2) or (SLC38A1) or (SLC7A1) or (SLC38A4). PMID 10747860, 10891391, 10930503, 11325958, 11342143, 11414754, 11591158, 11891586, 12049641, 1348489, 14770310, 7534987, 8954799.
- L-phenylalanine [extracellular space] ⇌ L-phenylalanine [cytosol]. L-phenylalanine transport via diffusion (extracellular to cytosol), encoded by (SLC16A10) or (SLC43A2). PMID 11827462, 14624363, 15659399.
- L-tryptophan [extracellular space] + L-phenylalanine [cytosol] ⇌ L-phenylalanine [extracellular space] + L-tryptophan [cytosol]. Amino Acid-Polyamine-Organocation (APC) TCDB:2.A.3.8.1, no gene assigned. PMID 14770309, 14770310.
- L-phenylalanine [extracellular space] + L-tyrosine [cytosol] ⇌ L-tyrosine [extracellular space] + L-phenylalanine [cytosol]. Amino Acid-Polyamine-Organocation (APC) TCDB:2.A.3.8.1, encoded by (ABCA1) or (AL038231.1). PMID 14770309, 14770310.
- L-phenylalanine [extracellular space] + L-proline [cytosol] ⇌ L-proline [extracellular space] + L-phenylalanine [cytosol]. Amino Acid-Polyamine-Organocation (APC) TCDB:2.A.3.8.1, encoded by (ABCA1) or (AL038231.1). PMID 14770309, 14770310.
- L-phenylalanine [extracellular space] + L-valine [cytosol] ⇌ L-valine [extracellular space] + L-phenylalanine [cytosol]. Amino Acid-Polyamine-Organocation (APC) TCDB:2.A.3.8.1, encoded by (ABCA1) or (AL038231.1). PMID 14770309, 14770310.
- L-threonine [cytosol] + L-phenylalanine [extracellular space] ⇌ L-threonine [extracellular space] + L-phenylalanine [cytosol]. Amino Acid-Polyamine-Organocation (APC) TCDB:2.A.3.8.1, encoded by (ABCA1) or (AL038231.1). PMID 14770309, 14770310.
- Sodium [extracellular space] + L-serine [extracellular space] + L-phenylalanine [cytosol] → Sodium [cytosol] + L-serine [cytosol] + L-phenylalanine [extracellular space]. Y+LAT2 Utilized transport, encoded by SLC7A5. PMID 14770309, 14770310.
- Sodium [extracellular space] + L-serine [cytosol] + L-phenylalanine [extracellular space] → Sodium [cytosol] + L-serine [extracellular space] + L-phenylalanine [cytosol]. Y+LAT2 Utilized transport, encoded by SLC7A6. PMID 14770309, 14770310.
- Sodium [extracellular space] + L-tryptophan [extracellular space] + L-phenylalanine [cytosol] → Sodium [cytosol] + L-phenylalanine [extracellular space] + L-tryptophan [cytosol]. Y+LAT2 Utilized transport, encoded by SLC7A5. PMID 14770309, 14770310.
- Sodium [extracellular space] + L-phenylalanine [extracellular space] + L-tryptophan [cytosol] → Sodium [cytosol] + L-tryptophan [extracellular space] + L-phenylalanine [cytosol]. Y+LAT2 Utilized transport, encoded by SLC7A6. PMID 14770309, 14770310.
- Sodium [extracellular space] + L-tyrosine [extracellular space] + L-phenylalanine [cytosol] → Sodium [cytosol] + L-phenylalanine [extracellular space] + L-tyrosine [cytosol]. Y+LAT2 Utilized transport, encoded by SLC7A6. PMID 14770309, 14770310.
- Sodium [extracellular space] + L-phenylalanine [extracellular space] + L-tyrosine [cytosol] → Sodium [cytosol] + L-tyrosine [extracellular space] + L-phenylalanine [cytosol]. Y+LAT2 Utilized transport, encoded by SLC7A6. PMID 14770309, 14770310.
- Sodium [extracellular space] + L-proline [extracellular space] + L-phenylalanine [cytosol] → Sodium [cytosol] + L-phenylalanine [extracellular space] + L-proline [cytosol]. Y+LAT2 Utilized transport, encoded by SLC7A6. PMID 14770309, 14770310.
- Sodium [extracellular space] + L-phenylalanine [extracellular space] + L-proline [cytosol] → Sodium [cytosol] + L-proline [extracellular space] + L-phenylalanine [cytosol]. Y+LAT2 Utilized transport, encoded by SLC7A6. PMID 14770309, 14770310.
- Sodium [extracellular space] + L-valine [extracellular space] + L-phenylalanine [cytosol] → Sodium [cytosol] + L-phenylalanine [extracellular space] + L-valine [cytosol]. Y+LAT2 Utilized transport, encoded by SLC7A6. PMID 14770309, 14770310.
- Sodium [extracellular space] + L-phenylalanine [extracellular space] + L-valine [cytosol] → Sodium [cytosol] + L-valine [extracellular space] + L-phenylalanine [cytosol]. Y+LAT2 Utilized transport, encoded by SLC7A6. PMID 14770309, 14770310.
- Sodium [extracellular space] + L-threonine [extracellular space] + L-phenylalanine [cytosol] → Sodium [cytosol] + L-threonine [cytosol] + L-phenylalanine [extracellular space]. Y+LAT2 Utilized transport, encoded by SLC7A6. PMID 14770309, 14770310.
- Sodium [extracellular space] + L-threonine [cytosol] + L-phenylalanine [extracellular space] → Sodium [cytosol] + L-threonine [extracellular space] + L-phenylalanine [cytosol]. Y+LAT2 Utilized transport, encoded by SLC7A6. PMID 14770309, 14770310.
- L-asparagine [extracellular space] + L-phenylalanine [cytosol] → L-asparagine [cytosol] + L-phenylalanine [extracellular space]. transport of L-Asparagine into the cell and efflux of L-Phenylalanine out of the cell by LAT2 on the basolateral surfaces of kidney and intestine., encoded by SLC7A8 and SLC3A2. PMID 10574970, 18195088. higer affinity for small neutral amino acids that LAT1, functions as exchanger (antiport system), at the basolateral surface of memebranes in transporting epithelia. Localized in the proximal tubule of kidney, small intestine. Lesser expression in ivary, placenta and brain. Heterodimerization with CD-98 for traficking of the complex to the mebrane. (Pflugers Arch-Eur J Physiol (2000) 440:503-512 DOI 10.1007/s00420000274).
- 2 Sodium [extracellular space] + Chloride [extracellular space] + L-phenylalanine [extracellular space] → 2 Sodium [cytosol] + Chloride [cytosol] + L-phenylalanine [cytosol]. transport of L-Phenylalanine into the intestinal cells by ATB0 transporter, encoded by SLC6A14. PMID 18195088. ATB0 is both sodium and chloride coupled, with reaction stoichiometry 2Na+:1cl:1amino acid. The transporter is localted in the intestine, has a broad substrate specificity (both neutral and cationic amino acids), but is not involved in the transport of aspartate, glutamate and proline (PMID:18195088).
- L-cysteine [extracellular space] + L-phenylalanine [cytosol] → L-cysteine [cytosol] + L-phenylalanine [extracellular space]. transport of L-Cysteine into the cell and efflux of L-Phenylalanine out of the cell by LAT2 on the basolateral surfaces of kidney and intestine., encoded by SLC7A8 and SLC3A2. PMID 10574970, 18195088. higer affinity for small neutral amino acids that LAT1, functions as exchanger (antiport system), at the basolateral surface of memebranes in transporting epithelia. Localized in the proximal tubule of kidney, small intestine. Lesser expression in ivary, placenta and brain. Heterodimerization with CD-98 for traficking of the complex to the mebrane. (Pflugers Arch-Eur J Physiol (2000) 440:503-512 DOI 10.1007/s00420000274).
- proton [extracellular space] + L-argininium(1+) [cytosol] + L-phenylalanine [extracellular space] → proton [cytosol] + L-argininium(1+) [extracellular space] + L-phenylalanine [cytosol]. transport of Phenylalanine by y+LAT1 or y+LAT2 with co-transporter of h in small intestine and kidney, encoded by (SLC7A7 or SLC7A6) and (SLC3A2). PMID 11546643, 18195088. y+LAT1 and y+LAT2 transporters requires CD98 for sequesterization to the plasma membrane. Acts as an amino acid exchanger, with influx of neutral aminoa acids and efflux of cationic amino acid, requires Na+ for optimal activity. Can also operate with H+ in absence of Na+ (PMID: 11546643).
- L-isoleucine [extracellular space] + L-phenylalanine [cytosol] → L-phenylalanine [extracellular space] + L-isoleucine [cytosol]. transport of L-Isoleucine into the cell and efflux of L-Phenylalanine out of the cell by LAT2 on the basolateral surfaces of kidney and intestine., encoded by SLC7A8 and SLC3A2. PMID 10574970, 18195088. higer affinity for small neutral amino acids that LAT1, functions as exchanger (antiport system), at the basolateral surface of memebranes in transporting epithelia. Localized in the proximal tubule of kidney, small intestine. Lesser expression in ivary, placenta and brain. Heterodimerization with CD-98 for traficking of the complex to the mebrane. (Pflugers Arch-Eur J Physiol (2000) 440:503-512 DOI 10.1007/s00420000274).
- L-threonine [extracellular space] + L-phenylalanine [cytosol] → L-threonine [cytosol] + L-phenylalanine [extracellular space]. transport of L-Threonine into the cell and efflux of L-Phenylalanine out of the cell by LAT2 on the basolateral surfaces of kidney and intestine., encoded by SLC7A8 and SLC3A2. PMID 10574970, 18195088. higer affinity for small neutral amino acids that LAT1, functions as exchanger (antiport system), at the basolateral surface of memebranes in transporting epithelia. Localized in the proximal tubule of kidney, small intestine. Lesser expression in ivary, placenta and brain. Heterodimerization with CD-98 for traficking of the complex to the mebrane. (Pflugers Arch-Eur J Physiol (2000) 440:503-512 DOI 10.1007/s00420000274).
- L-serine [extracellular space] + L-threonine [cytosol] ⇌ L-serine [cytosol] + L-threonine [extracellular space]. Amino Acid-Polyamine-Organocation (APC) TCDB:2.A.3.8.1, no gene assigned. PMID 14770309, 14770310.
- L-serine [extracellular space] + L-tyrosine [cytosol] ⇌ L-serine [cytosol] + L-tyrosine [extracellular space]. Amino Acid-Polyamine-Organocation (APC) TCDB:2.A.3.8.1, no gene assigned. PMID 14770309, 14770310.
- L-serine [extracellular space] + L-valine [cytosol] ⇌ L-serine [cytosol] + L-valine [extracellular space]. Amino Acid-Polyamine-Organocation (APC) TCDB:2.A.3.8.1, no gene assigned. PMID 14770309, 14770310.
- Sodium [extracellular space] + L-serine [cytosol] + L-tryptophan [extracellular space] → Sodium [cytosol] + L-serine [extracellular space] + L-tryptophan [cytosol]. Y+LAT2 Utilized transport, encoded by SLC7A5. PMID 14770309, 14770310.
- Sodium [extracellular space] + L-serine [extracellular space] + L-tryptophan [cytosol] → Sodium [cytosol] + L-serine [cytosol] + L-tryptophan [extracellular space]. Y+LAT2 Utilized transport, encoded by SLC7A5. PMID 14770309, 14770310.
- Sodium [extracellular space] + L-serine [cytosol] + L-tyrosine [extracellular space] → Sodium [cytosol] + L-serine [extracellular space] + L-tyrosine [cytosol]. Y+LAT2 Utilized transport, encoded by SLC7A6. PMID 14770309, 14770310.
- Sodium [extracellular space] + L-serine [extracellular space] + L-tyrosine [cytosol] → Sodium [cytosol] + L-serine [cytosol] + L-tyrosine [extracellular space]. Y+LAT2 Utilized transport, encoded by SLC7A5. PMID 14770309, 14770310.
- Sodium [extracellular space] + L-serine [cytosol] + L-proline [extracellular space] → Sodium [cytosol] + L-serine [extracellular space] + L-proline [cytosol]. Y+LAT2 Utilized transport, encoded by SLC7A6. PMID 14770309, 14770310.
- L-tryptophan [extracellular space] + L-proline [cytosol] ⇌ L-proline [extracellular space] + L-tryptophan [cytosol]. Amino Acid-Polyamine-Organocation (APC) TCDB:2.A.3.8.1, encoded by (ABCA1) or (AL038231.1). PMID 14770309, 14770310.
- L-tyrosine [extracellular space] + L-proline [cytosol] ⇌ L-proline [extracellular space] + L-tyrosine [cytosol]. Amino Acid-Polyamine-Organocation (APC) TCDB:2.A.3.8.1, no gene assigned. PMID 14770309, 14770310.
- L-proline [extracellular space] + L-valine [cytosol] ⇌ L-valine [extracellular space] + L-proline [cytosol]. Amino Acid-Polyamine-Organocation (APC) TCDB:2.A.3.8.1, encoded by SLC7A5. PMID 14770309, 14770310.
- L-threonine [cytosol] + L-proline [extracellular space] ⇌ L-threonine [extracellular space] + L-proline [cytosol]. Amino Acid-Polyamine-Organocation (APC) TCDB:2.A.3.8.1, encoded by SLC7A5. PMID 14770309, 14770310.
- Sodium [extracellular space] + L-serine [extracellular space] + L-proline [cytosol] → Sodium [cytosol] + L-serine [cytosol] + L-proline [extracellular space]. Y+LAT2 Utilized transport, encoded by SLC7A5. PMID 14770309, 14770310.
- Sodium [extracellular space] + L-proline [extracellular space] + L-tryptophan [cytosol] → Sodium [cytosol] + L-tryptophan [extracellular space] + L-proline [cytosol]. Y+LAT2 Utilized transport, encoded by SLC7A6. PMID 14770309, 14770310.
- Sodium [extracellular space] + L-tryptophan [extracellular space] + L-proline [cytosol] → Sodium [cytosol] + L-proline [extracellular space] + L-tryptophan [cytosol]. Y+LAT2 Utilized transport, encoded by SLC7A5. PMID 14770309, 14770310.
- Sodium [extracellular space] + L-proline [extracellular space] + L-tyrosine [cytosol] → Sodium [cytosol] + L-tyrosine [extracellular space] + L-proline [cytosol]. Y+LAT2 Utilized transport, encoded by SLC7A6. PMID 14770309, 14770310.
- Sodium [extracellular space] + L-tyrosine [extracellular space] + L-proline [cytosol] → Sodium [cytosol] + L-proline [extracellular space] + L-tyrosine [cytosol]. Y+LAT2 Utilized transport, encoded by SLC7A6. PMID 14770309, 14770310.
- Sodium [extracellular space] + L-proline [extracellular space] + L-valine [cytosol] → Sodium [cytosol] + L-valine [extracellular space] + L-proline [cytosol]. Y+LAT2 Utilized transport, encoded by SLC7A6. PMID 14770309, 14770310.
- Sodium [extracellular space] + L-valine [extracellular space] + L-proline [cytosol] → Sodium [cytosol] + L-proline [extracellular space] + L-valine [cytosol]. Y+LAT2 Utilized transport, encoded by SLC7A6. PMID 14770309, 14770310.
- Sodium [extracellular space] + L-threonine [cytosol] + L-proline [extracellular space] → Sodium [cytosol] + L-threonine [extracellular space] + L-proline [cytosol]. Y+LAT2 Utilized transport, encoded by SLC7A6. PMID 14770309, 14770310.
- Sodium [extracellular space] + L-threonine [extracellular space] + L-proline [cytosol] → Sodium [cytosol] + L-threonine [cytosol] + L-proline [extracellular space]. Y+LAT2 Utilized transport, encoded by SLC7A6. PMID 14770309, 14770310.
- 2 Sodium [extracellular space] + L-proline [extracellular space] ⇌ 2 Sodium [cytosol] + L-proline [cytosol]. Proline transport (sodium symport) (2:1), encoded by SLC6A7. PMID 12719981.
- Sodium [extracellular space] + L-aspartate(1-) [extracellular space] + L-proline [cytosol] → Sodium [cytosol] + L-aspartate(1-) [cytosol] + L-proline [extracellular space]. aspartate intake by system ASCT-1 transporter, encoded by SLC1A4. PMID 14502423, 11824937. ASCT-1 transport system operates at the basolateral surface, acts as an amino acid exchanger. Preferred substrates are small neutral amino acids, however shown to have transport proline and hydroxy-proline. At acidic ph also transports aspartate and glutamate. the ASCT-1 operates in a similar mechanism as ASCT-2.